Glycolysis / Gluconeogenesis in Blastococcus saxobsidens (strain DD2)
Subsystem of Path2Models BMID000000140950, a genome-scale metabolic model of Blastococcus saxobsidens (strain DD2). It holds 37 reactions and 44 genes.
The model assigns no subsystems; reactions are grouped by the KEGG pathway of their KEGG reaction, so a group may be only a fragment of its pathway. Arrows are two-way because the pipeline did not curate directions.

1. D-fructose-1,6-bisphosphate D-glyceraldehyde-3-phosphate-lyase (glycerone-phosphate-forming), EC 4.1.2.13
   D-fructofuranose 1,6-bisphosphate(4-) <=> D-glyceraldehyde 3-phosphate + glycerone phosphate  (intracellular)
   Genes: BLASA_3150 or BLASA_4663

2. D-glyceraldehyde-3-phosphate:NAD+ oxidoreductase (phosphorylating), EC 1.2.1.12, 1.2.1.13, 1.2.1.59
   H(+) + NADH(2-) + 3-phosphonato-D-glyceroyl phosphate(4-) <=> D-glyceraldehyde 3-phosphate + NAD(+) + phosphate  (intracellular)
   Genes: BLASA_3238

3. D-glyceraldehyde-3-phosphate aldose-ketose-isomerase, EC 5.3.1.1
   glycerone phosphate <=> D-glyceraldehyde 3-phosphate  (intracellular)
   Genes: BLASA_3236

4. D-glyceraldehyde-3-phosphate:NADP+ oxidoreductase (phosphorylating), EC 1.2.1.13, 1.2.1.59
   H(+) + 3-phosphonato-D-glyceroyl phosphate(4-) + NADPH <=> NADP(+) + D-glyceraldehyde 3-phosphate + phosphate  (intracellular)
   Genes: BLASA_3238

5. Ethanol:NADP+ oxidoreductase, EC 1.1.1.1, 1.1.1.184, 1.1.1.191, 1.1.1.2, 1.1.1.21, 1.1.1.215, 1.1.1.263, 1.1.1.265, 1.1.1.283, 1.1.1.71, 1.1.1.72, 1.1.1.79, 1.1.1.91
   H(+) + NADPH + acetaldehyde <=> ethanol + NADP(+)  (intracellular)
   Genes: BLASA_0307 or BLASA_4819

6. ethanol:NAD+ oxidoreductase, EC 1.1.1.1, 1.1.1.6, 1.1.1.71, 1.1.1.78
   H(+) + NADH(2-) + acetaldehyde <=> ethanol + NAD(+)  (intracellular)
   Genes: BLASA_0307 or BLASA_4819

7. ethanol:cytochrome c oxidoreductase, EC 1.1.2.8
   2 H(+) + 2 ferrocytochrome c + acetaldehyde <=> 2 ferricytochrome c + ethanol  (intracellular)
   Genes: BLASA_0307 or BLASA_4819

8. ethanol:cytochrome c oxidoreductase, EC 1.1.2.7
   2 H(+) + 2 a reduced cytochrome cL + acetaldehyde <=> ethanol + 2 Cytochrome cL  (intracellular)
   Genes: BLASA_0307 or BLASA_4819

9. enzyme N6-(dihydrolipoyl)lysine:NAD+ oxidoreductase, EC 1.8.1.4
   H(+) + NADH(2-) + Enzyme N6-(lipoyl)lysine <=> dihydrolipoylprotein + NAD(+)  (intracellular)
   Genes: BLASA_1301 or BLASA_2089 or BLASA_4164 or BLASA_2088 or BLASA_3982 or BLASA_4433 or BLASA_4434 or BLASA_1451 or BLASA_1978 or BLASA_4717 or BLASA_4718 or BLASA_4719

10. acetyl-CoA:enzyme N6-(dihydrolipoyl)lysine S-acetyltransferase, EC 2.3.1.12
   dihydrolipoylprotein + acetyl-CoA(4-) <=> CoA + [Dihydrolipoyllysine-residue acetyltransferase] S-acetyldihydrolipoyllysine  (intracellular)
   Genes: BLASA_4717 or BLASA_1301 or BLASA_1978 or BLASA_2089 or BLASA_4164 or BLASA_4718 or BLASA_4719

11. R03270, EC 1.2.4.1
   H(+) + [Dihydrolipoyllysine-residue acetyltransferase] S-acetyldihydrolipoyllysine + Thiamine diphosphate <=> 2-Hydroxyethyl-ThPP + Enzyme N6-(lipoyl)lysine  (intracellular)
   Genes: BLASA_1978 or BLASA_4718 or BLASA_4719 or BLASA_1301 or BLASA_2089 or BLASA_4164 or BLASA_4717

12. pyruvate:thiamin diphosphate acetaldehydetransferase (decarboxylating), EC 1.2.4.1, 2.2.1.6, 4.1.1.1
   H(+) + H(+) + pyruvate + Thiamine diphosphate <=> CO(2) + 2-Hydroxyethyl-ThPP  (intracellular)
   Genes: BLASA_1978 or BLASA_4718 or BLASA_4719 or BLASA_0438 or BLASA_0992 or BLASA_3850 or BLASA_3851 or BLASA_1301 or BLASA_2089 or BLASA_4164 or BLASA_4717

13. GTP:oxaloacetate carboxy-lyase (adding GTP;phosphoenolpyruvate-forming), EC 4.1.1.32
   H(+) + oxaloacetate + GTP <=> CO(2) + GDP(2-) + phosphoenolpyruvate  (intracellular)
   Genes: BLASA_4736 or BLASA_0679

14. ITP:oxaloacetate carboxy-lyase (adding ITP; phosphoenolpyruvate-forming), EC 4.1.1.32, 4.1.1.49
   H(+) + CO(2) + phosphoenolpyruvate + IDP <=> ITP(3-) + oxaloacetate  (intracellular)
   Genes: BLASA_4736 or BLASA_0679

15. ATP:oxaloacetate carboxy-lyase (transphosphorylating;phosphoenolpyruvate-forming), EC 4.1.1.49
   CO(2) + ADP + phosphoenolpyruvate <=> ATP + oxaloacetate  (intracellular)
   Genes: BLASA_0679 or BLASA_4736

16. pyruvate:ferredoxin 2-oxidoreductase (CoA-acetylating), EC 1.2.7.-, 1.2.7.1
   H(+) + CO(2) + reduced ferredoxin + acetyl-CoA(4-) <=> CoA + oxidized ferredoxin + pyruvate  (intracellular)
   Genes: BLASA_1301 or BLASA_1978 or BLASA_2089 or BLASA_4164 or BLASA_4717 or BLASA_4718 or BLASA_4719

17. ATP:pyruvate 2-O-phosphotransferase, EC 2.7.1.40
   pyruvate + ATP <=> H(+) + ADP + phosphoenolpyruvate  (intracellular)
   Genes: BLASA_2285 or BLASA_1542 or BLASA_1289 or BLASA_1290 or BLASA_1739

18. 2-phospho-D-glycerate hydro-lyase (phosphoenolpyruvate-forming), EC 4.2.1.11
   H2O + phosphoenolpyruvate <=> 2-phospho-D-glycerate  (intracellular)
   Genes: BLASA_0785

19. 2-Phospho-D-glycerate 2,3-phosphomutase, EC 5.4.2.1, 5.4.2.4
   3-phospho-D-glycerate <=> 2-phospho-D-glycerate  (intracellular)
   Genes: BLASA_1183 or BLASA_1566 or BLASA_1993 or BLASA_4502

20. (S)-Lactate:NAD+ oxidoreductase, EC 1.1.1.27
   H(+) + NADH(2-) + pyruvate <=> (S)-lactate + NAD(+)  (intracellular)
   Genes: BLASA_4816

21. ATP:D-fructose-6-phosphate 1-phosphotransferase, EC 2.7.1.11
   H(+) + D-fructofuranose 1,6-bisphosphate(4-) + ADP <=> ATP + beta-D-fructofuranose 6-phosphate(2-)  (intracellular)
   Genes: BLASA_2141 or BLASA_2827 or BLASA_0869

22. D-Fructose-1,6-bisphosphate 1-phosphohydrolase, EC 3.1.3.11
   H2O + D-fructofuranose 1,6-bisphosphate(4-) <=> beta-D-fructofuranose 6-phosphate(2-) + phosphate  (intracellular)
   Genes: BLASA_0869 or BLASA_2141 or BLASA_2827

23. alpha-D-Glucose 6-phosphate ketol-isomerase, EC 5.3.1.9
   beta-D-fructofuranose 6-phosphate(2-) <=> alpha-D-glucose 6-phosphate(2-)  (intracellular)
   Genes: BLASA_1111

24. alpha-D-Glucose 1-phosphate 1,6-phosphomutase, EC 5.4.2.10, 5.4.2.2, 5.4.2.5, 5.4.2.6, 5.4.2.8
   alpha-D-glucose 6-phosphate(2-) <=> alpha-D-glucose 1-phosphate(2-)  (intracellular)
   Genes: BLASA_5007

25. alpha-D-Glucose 6-phosphate ketol-isomerase, EC 5.1.3.15, 5.3.1.9
   alpha-D-glucose 6-phosphate(2-) <=> beta-D-glucose 6-phosphate(2-)  (intracellular)
   Genes: BLASA_1111

26. D-glucose-6-phosphate aldose-ketose-isomerase, EC 5.3.1.9
   beta-D-fructofuranose 6-phosphate(2-) <=> beta-D-glucose 6-phosphate(2-)  (intracellular)
   Genes: BLASA_1111

27. ATP:beta-D-glucose 6-phosphotransferase, EC 2.7.1.1, 2.7.1.2
   H(+) + beta-D-glucose 6-phosphate(2-) + ADP <=> beta-D-glucose + ATP  (intracellular)
   Genes: BLASA_2127 or BLASA_3300

28. Polyphosphate:D-glucose 6-phosphotransferase, EC 2.7.1.63
   beta-D-glucose + an oligophosphate <=> an oligophosphate + beta-D-glucose 6-phosphate(2-)  (intracellular)
   Genes: BLASA_3300 or BLASA_2127

29. Polyphosphate:D-glucose 6-phosphotransferase, EC 2.7.1.63
   an oligophosphate + alpha-D-glucose <=> an oligophosphate + alpha-D-glucose 6-phosphate(2-)  (intracellular)
   Genes: BLASA_3300 or BLASA_2127

30. ATP:alpha-D-glucose 6-phosphotransferase, EC 2.7.1.1, 2.7.1.2
   H(+) + alpha-D-glucose 6-phosphate(2-) + ADP <=> ATP + alpha-D-glucose  (intracellular)
   Genes: BLASA_2127 or BLASA_3300

31. alpha-D-Glucose 6-phosphate phosphohydrolase, EC 3.1.3.9
   H2O + alpha-D-glucose 6-phosphate(2-) <=> phosphate + alpha-D-glucose  (intracellular)
   Genes: BLASA_2127 or BLASA_3300

32. ADP:D-glucose 6-phosphotransferase, EC 2.7.1.147
   H(+) + AMP + alpha-D-glucose 6-phosphate(2-) <=> ADP + alpha-D-glucose  (intracellular)
   Genes: BLASA_2127 or BLASA_3300

33. ADP:D-glucose 6-phosphotransferase, EC 2.7.1.147
   H(+) + AMP + beta-D-glucose 6-phosphate(2-) <=> beta-D-glucose + ADP  (intracellular)
   Genes: BLASA_2127 or BLASA_3300

34. ADP:D-fructose-6-phosphate 1-phosphotransferase, EC 2.7.1.146
   H(+) + AMP + D-fructofuranose 1,6-bisphosphate(4-) <=> ADP + beta-D-fructofuranose 6-phosphate(2-)  (intracellular)
   Genes: BLASA_0869 or BLASA_2141 or BLASA_2827

35. ATP:3-phospho-D-glycerate 1-phosphotransferase, EC 2.7.2.3
   3-phosphonato-D-glyceroyl phosphate(4-) + ADP <=> 3-phospho-D-glycerate + ATP  (intracellular)
   Genes: BLASA_3237

36. Acetate:CoA ligase (AMP-forming), EC 6.2.1.1
   diphosphate(3-) + AMP + acetyl-CoA(4-) <=> CoA + acetate + ATP  (intracellular)
   Genes: BLASA_0526

37. Acetate:CoA ligase (ADP-forming), EC 6.2.1.13
   CoA + acetate + ATP <=> acetyl-CoA(4-) + ADP + phosphate  (intracellular)
   Genes: BLASA_0526